Pathway: Monobactam biosynthesis - Cupriavidus sp. USMAA2-4
KEGG pathway cuu00261
Organism: Cupriavidus sp. USMAA2-4 (Prokaryotes > Bacteria > Betaproteobacteria > Cupriavidus)
Derived from the reference map by orthology, which does not show that the pathway is active here.
Class: Metabolism > Biosynthesis of other secondary metabolites

[Reactions]
* L-Aspartate => 4-Phospho-L-aspartate. ATP + L-Aspartate <=> ADP + 4-Phospho-L-aspartate (R00480, EC 2.7.2.4). Catalysed by aspartate kinase: BKK79_03840.
* Sulfate => Adenylyl sulfate. ATP + Sulfate <=> Diphosphate + Adenylyl sulfate (R00529, EC 2.7.7.4). Catalysed by sulfate adenylyltransferase subunit 1: BKK79_14940; sulfate adenylyltransferase subunit 2: BKK79_14935.
* Pyruvate + L-Aspartate 4-semialdehyde => (2S,4S)-4-Hydroxy-2,3,4,5-tetrahydrodipicolinate. L-Aspartate 4-semialdehyde + Pyruvate <=> (2S,4S)-4-Hydroxy-2,3,4,5-tetrahydrodipicolinate + H2O (R10147, EC 4.3.3.7). Catalysed by 4-hydroxy-tetrahydrodipicolinate synthase: BKK79_04000, BKK79_06045, BKK79_14030, BKK79_32750.
* (2S,4S)-4-Hydroxy-2,3,4,5-tetrahydrodipicolinate => 2,3,4,5-Tetrahydrodipicolinate. 2,3,4,5-Tetrahydrodipicolinate + NAD+ + H2O <=> (2S,4S)-4-Hydroxy-2,3,4,5-tetrahydrodipicolinate + NADH + H+ (R04198, EC 1.17.1.8). Catalysed by 4-hydroxy-tetrahydrodipicolinate reductase: BKK79_12935, BKK79_13955, BKK79_26695.
* (2S,4S)-4-Hydroxy-2,3,4,5-tetrahydrodipicolinate => 2,3,4,5-Tetrahydrodipicolinate. 2,3,4,5-Tetrahydrodipicolinate + NADP+ + H2O <=> (2S,4S)-4-Hydroxy-2,3,4,5-tetrahydrodipicolinate + NADPH + H+ (R04199, EC 1.17.1.8). Catalysed by 4-hydroxy-tetrahydrodipicolinate reductase: BKK79_12935, BKK79_13955, BKK79_26695.

[Other genes on the map]
* BKK79_17130: aspartate-semialdehyde dehydrogenase [K00133; EC 1.2.1.11]
